AGORA2 Enterococcus faecium E2560: Lysine metabolism
Organism: Enterococcus faecium E2560
7 reactions and 7 genes.

1. 4-hydroxy-tetrahydrodipicolinate synthase (4HTHDS)
   L-Aspartate 4-semialdehyde + Pyruvate <-> 4-hydroxy-tetrahydrodipicolinate + Water + proton  (cytosol)
   Genes: 1138933.3.1575.peg or 1138933.3.2658.peg

2. 4-hydroxy-tetrahydrodipicolinate reductase (4HTHDR)
   4-hydroxy-tetrahydrodipicolinate + proton + Nicotinamide adenine dinucleotide - reduced <-> Water + Nicotinamide adenine dinucleotide + 2,3,4,5-Tetrahydrodipicolinate  (cytosol)
   Genes: 1138933.3.1576.peg

3. L,L-diaminopimelate aminotransferase (irreversible) (26DAPLLATi)
   L-glutamate + Water + proton + 2,3,4,5-Tetrahydrodipicolinate -> LL-2,6-Diaminoheptanedioate + 2-Oxoglutarate  (cytosol)
   Genes: 1138933.3.1577.peg

4. diaminopimelate epimerase (DAPE), EC 5.1.1.7
   LL-2,6-Diaminoheptanedioate <-> meso-2,6-Diaminoheptanedioate  (cytosol)
   Genes: OM7_RS14715

5. Acetyl-L,L-diaminopimelate aminotransferase (ACEDIPIT), EC 2.6.1.-
   2-Oxoglutarate + N6-Acetyl-LL-2,6-diaminoheptanedioate <-> N Acetyl L 2 amino 6 oxopimelate + L-glutamate  (cytosol)
   Genes: 1138933.3.1580.peg

6. N-acetyl-L,L-diaminopimelate deacetylase irreversible (DAPDAi)
   Water + N6-Acetyl-LL-2,6-diaminoheptanedioate -> LL-2,6-Diaminoheptanedioate + Acetate  (cytosol)
   Genes: 1138933.3.1574_17.peg

7. lysine decarboxylase (LYSDC), EC 4.1.1.18
   proton + L-lysine -> 1,5-Diaminopentane + Carbon dioxide  (cytosol)

Genes: 1138933.3.1577.peg, 1138933.3.1576.peg, 1138933.3.1575.peg, 1138933.3.2658.peg, 1138933.3.1580.peg, 1138933.3.1574_17.peg, OM7_RS14715